Carbon fixation pathways in prokaryotes in Halomonas elongata (strain ATCC 33173 / DSM 2581 / NBRC 15536 / NCIMB 2198 / 1H9)
Subsystem of Path2Models BMID000000140782, a genome-scale metabolic model of Halomonas elongata (strain ATCC 33173 / DSM 2581 / NBRC 15536 / NCIMB 2198 / 1H9). It holds 29 reactions and 63 genes.
The model assigns no subsystems; reactions are grouped by the KEGG pathway of their KEGG reaction, so a group may be only a fragment of its pathway. Arrows are two-way because the pipeline did not curate directions.

- ADP + phosphate + succinyl-CoA(5-) ⇌ CoA + succinate(2-) + ATP in the intracellular. Succinate:CoA ligase (ADP-forming) (EC 6.2.1.4, 6.2.1.5), encoded by sucD [HELO_3108] or sucC [HELO_3109].
- H(+) + succinate(2-) + FAD ⇌ H(+) + FADH2 + fumarate(2-) in the intracellular. Succinate:(acceptor) oxidoreductase (EC 1.3.5.1, 1.3.99.1), encoded by HELO_RS11650 [HELO_3113] or sdhA [HELO_3114] or sdhD [HELO_3115] or sdhC [HELO_3116].
- H2O + fumarate(2-) ⇌ (S)-malate in the intracellular. (S)-malate hydro-lyase (fumarate-forming) (EC 4.2.1.2), encoded by HELO_RS07075 [HELO_2298] or HELO_RS08480 [HELO_2547] or MetaCyc_GJEE_1343_MONOMER or MetaCyc_GJEE_1597_MONOMER.
- H(+) + NADH(2-) + oxaloacetate ⇌ NAD(+) + (S)-malate in the intracellular. (S)-malate:NAD+ oxidoreductase (EC 1.1.1.299, 1.1.1.37, 1.1.1.38), encoded by HELO_RS03700 [HELO_1693] or MetaCyc_GJEE_714_MONOMER or MetaCyc_GJEE_2464_MONOMER.
- succinyl-CoA(5-) + (S)-malate ⇌ (S)-malyl-CoA + succinate(2-) in the intracellular. succinyl-CoA:malate CoA-transferase (EC 2.8.3.-), encoded by sucD [HELO_3108] or sucC [HELO_3109].
- acetyl-CoA(4-) + glyoxylate ⇌ (S)-malyl-CoA in the intracellular. (3S)-3-carboxy-3-hydroxypropanoyl-CoA glyoxylate-lyase (acetyl-CoA-forming) (EC 4.1.3.24), no gene assigned.
- H(+) + NADH(2-) + acetoacetyl-CoA(4-) ⇌ (S)-3-hydroxybutanoyl-CoA(4-) + NAD(+) in the intracellular. (S)-3-Hydroxybutanoyl-CoA:NAD+ oxidoreductase (EC 1.1.1.157, 1.1.1.211, 1.1.1.35), encoded by fadB [HELO_1758] or HELO_RS09625 [HELO_2748].
- H2O + crotonoyl-CoA(4-) ⇌ (S)-3-hydroxybutanoyl-CoA(4-) in the intracellular. (S)-3-Hydroxybutanoyl-CoA hydro-lyase (EC 4.2.1.-, 4.2.1.116, 4.2.1.17, 4.2.1.55), encoded by fadB [HELO_1758] or HELO_RS11785 [HELO_3138] or MetaCyc_GJEE_2446_MONOMER.
- H(+) + NADH(2-) + (6R)-5,10-methylenetetrahydrofolate ⇌ 5-methyltetrahydrofolate(2-) + NAD(+) in the intracellular. 5-methyltetrahydrofolate:NAD+ oxidoreductase (EC 1.5.1.20), encoded by metF [HELO_1204] or HELO_RS07415 [HELO_2353] or MetaCyc_GJEE_1402_MONOMER or MetaCyc_GJEE_204_MONOMER.
- H2O + cis-aconitate(3-) ⇌ isocitrate(3-) in the intracellular. isocitrate hydro-lyase (cis-aconitate-forming) (EC 4.2.1.3), encoded by acnB [HELO_2437] or acnA [HELO_3816].
- CO(2) + 2-oxoglutarate + NADPH ⇌ NADP(+) + isocitrate(3-) in the intracellular. Isocitrate:NADP+ oxidoreductase (decarboxylating) (EC 1.1.1.42), encoded by HELO_RS11395 [HELO_3063].
- H(+) + malonyl-CoA(5-) + NADPH ⇌ CoA + 3-oxopropanoate + NADP(+) in the intracellular. 3-oxopropanoate:NADP+ oxidoreductase (CoA-malonylating) (EC 1.2.1.-, 1.2.1.18, 1.2.1.75), encoded by HELO_RS01525 [HELO_1292] or HELO_RS02730 [HELO_1515] or HELO_RS17785 [HELO_4230].
- (6R)-5,10-methylenetetrahydrofolate + NADP(+) ⇌ (6R)-5,10-methenyltetrahydrofolate + NADPH in the intracellular. 5,10-methylenetetrahydrofolate:NADP+ oxidoreductase (EC 1.5.1.5), encoded by folD [HELO_2344] or MetaCyc_GJEE_1389_MONOMER.
- H2O + (6R)-5,10-methenyltetrahydrofolate ⇌ H(+) + 10-formyltetrahydrofolate(2-) in the intracellular. 5,10-Methenyltetrahydrofolate 5-hydrolase (decyclizing) (EC 3.5.4.9, 6.3.4.3), encoded by folD [HELO_2344] or MetaCyc_GJEE_1389_MONOMER.
- ATP + formate + (6S)-5,6,7,8-tetrahydrofolate ⇌ 10-formyltetrahydrofolate(2-) + ADP + phosphate in the intracellular. Formate:tetrahydrofolate ligase (ADP-forming) (EC 3.5.4.9, 6.3.4.3), encoded by HELO_RS08015 [HELO_2461] or purH [HELO_2176] or purN [HELO_2291] or MetaCyc_GJEE_1510_MONOMER.
- formate + NADP(+) ⇌ CO(2) + NADPH in the intracellular. formate:NADP+ oxidoreductase (EC 1.2.1.2, 1.2.1.43), encoded by HELO_RS04850 [HELO_1895] or fdhF [HELO_1897] or HELO_RS04865 [HELO_1898] or HELO_RS04870 [HELO_1899].
- H(+) + oxaloacetate + phosphate ⇌ CO(2) + H2O + phosphoenolpyruvate in the intracellular. phosphate:oxaloacetate carboxy-lyase (adding phosphate;phosphoenolpyruvate-forming) (EC 4.1.1.31), encoded by ppc [HELO_3010] or HELO_RS03660 [HELO_1685].
- H(+) + CO(2) + reduced ferredoxin + acetyl-CoA(4-) ⇌ CoA + oxidized ferredoxin + pyruvate in the intracellular. pyruvate:ferredoxin 2-oxidoreductase (CoA-acetylating) (EC 1.2.7.-, 1.2.7.1), encoded by lpdA [HELO_3110] or aceF [HELO_3571] or aceE [HELO_3572].
- 2 H(+) + CO(2) + 2 reduced ferredoxin + succinyl-CoA(5-) ⇌ CoA + 2 oxidized ferredoxin + 2-oxoglutarate in the intracellular. 2-oxoglutarate:ferredoxin oxidoreductase (decarboxylating) (EC 1.2.7.3), encoded by lpdA [HELO_3110] or odhB [HELO_3111] or HELO_RS11645 [HELO_3112].
- H2O + pyruvate + ATP ⇌ 2 H(+) + AMP + phosphoenolpyruvate + phosphate in the intracellular. ATP:pyruvate,water phosphotransferase (EC 2.7.9.2), encoded by ppsA [HELO_2433] or pyk [HELO_1605] or pyk [HELO_4243] or MetaCyc_GJEE_1482_MONOMER.
- pyruvate + ATP + bicarbonate ⇌ H(+) + oxaloacetate + ADP + phosphate in the intracellular. Pyruvate:carbon-dioxide ligase (ADP-forming) (EC 6.4.1.1), encoded by HELO_RS14975 [HELO_3734] or oadA [HELO_3735] or HELO_RS14985 [HELO_3736].
- CoA + citrate + ATP ⇌ acetyl-CoA(4-) + oxaloacetate + ADP + phosphate in the intracellular. acetyl-CoA:oxaloacetate C-acetyltransferase [(pro-S)-carboxymethyl-forming, ADP-phosphorylating] (EC 2.3.3.8, 4.1.3.6), encoded by gltA [HELO_3117].
- diphosphate(3-) + AMP + acetyl-CoA(4-) ⇌ CoA + acetate + ATP in the intracellular. Acetate:CoA ligase (AMP-forming) (EC 6.2.1.1), encoded by HELO_RS06245 [HELO_2142] or acs [HELO_3563] or MetaCyc_GJEE_1186_MONOMER or MetaCyc_GJEE_2631_MONOMER.
- acetyl phosphate(2-) + ADP ⇌ acetate + ATP in the intracellular. ATP:acetate phosphotransferase (EC 2.7.2.1, 2.7.2.15), no gene assigned.
- CoA + acetoacetyl-CoA(4-) ⇌ 2 acetyl-CoA(4-) in the intracellular. Acetyl-CoA:acetyl-CoA C-acetyltransferase (EC 2.3.1.16, 2.3.1.9), encoded by HELO_RS06235 [HELO_2140] or HELO_RS17185 [HELO_4131].
- H(+) + malonyl-CoA(5-) + ADP + phosphate ⇌ acetyl-CoA(4-) + ATP + bicarbonate in the intracellular. Acetyl-CoA:carbon-dioxide ligase (ADP-forming) (EC 6.4.1.2), encoded by accC [HELO_2180] or accB [HELO_2181] or accD [HELO_2240] or accA [HELO_3788].
- CoA + acetyl phosphate(2-) ⇌ acetyl-CoA(4-) + phosphate in the intracellular. acetyl-CoA:phosphate acetyltransferase (EC 2.3.1.8), no gene assigned.
- H2O + cis-aconitate(3-) ⇌ citrate in the intracellular. citrate hydro-lyase (cis-aconitate-forming) (EC 4.2.1.3, 4.2.1.4), encoded by acnB [HELO_2437] or acnA [HELO_3816] or MetaCyc_GJEE_1486_MONOMER or MetaCyc_GJEE_2887_MONOMER.
- H2O + acryloyl-CoA(4-) ⇌ 3-hydroxypropanoyl-CoA(4-) in the intracellular. 3-Hydroxypropionyl-CoA hydro-lyase (EC 4.2.1.116, 4.2.1.17), encoded by fadB [HELO_1758].